A KEGG organism pathway
Organism: Bacillus velezensis CAU B946 (Prokaryotes > Bacteria > Bacilli > Bacillus)
Projected from a reference pathway through KEGG orthologs, so not all of it need apply to this organism.

Genes:
- fadD1 (BACAU_1007): long-chain acyl-CoA synthetase [K01897; EC 6.2.1.3]
- lcfA (BACAU_2578): long-chain acyl-CoA synthetase [K01897; EC 6.2.1.3]
- icd (BACAU_2634): isocitrate dehydrogenase [K00031; EC 1.1.1.42]
- yngG (BACAU_1792): hydroxymethylglutaryl-CoA lyase [K01640; EC 4.1.3.4]
- katA (BACAU_0869): catalase [K03781; EC 1.11.1.6]
- kat (BACAU_3616): catalase [K03781; EC 1.11.1.6]
- katE (BACAU_3639): catalase [K03781; EC 1.11.1.6]
- yojM (BACAU_1916): Cu/Zn superoxide dismutase [K04565; EC 1.15.1.1]
- sodF (BACAU_1908): superoxide dismutase, Fe-Mn family [K04564; EC 1.15.1.1]
- sodA (BACAU_2345): superoxide dismutase, Fe-Mn family [K04564; EC 1.15.1.1]

Name of this pathway: Peroxisome - Bacillus velezensis CAU B946
KEGG pathway baq04146
Class: Cellular Processes > Transport and catabolism

Peroxisomes are essential organelles that play a key role in redox signalling and lipid homeostasis. They contribute to many crucial metabolic processes such as fatty acid oxidation, biosynthesis of ether lipids and free radical detoxification. The biogenesis of peroxisomes starts with the early peroxins PEX3, PEX16 and PEX19 and proceeds via several steps. The import of membrane proteins into peroxisomes needs PEX19 for recognition, targeting and insertion via docking at PEX3. Matrix proteins in the cytosol are recognized by peroxisomal targeting signals (PTS) and transported to the docking complex at the peroxisomal membrane. Peroxisomes' deficiencies lead to severe and often fatal inherited peroxisomal disorders (PD). PDs are usually classified in two groups. The first group is disorders of peroxisome biogenesis which include Zellweger syndrome, and the second group is single peroxisomal enzyme deficiencies.
